One subsystem of 446.995 (emmamglass/PATHGENN), a genome-scale metabolic model of Legionella pneumophila: 3 reactions and 9 genes.
The model file names no subsystems; reactions are grouped by the subsystem or pathway that their identifiers have in BiGG, VMH, KEGG or MetaCyc, so a group may be only a fragment of its pathway.
The model names genes by KEGG entries, such as hml:HmaOT1_09930. These are probably homologs, not this organism's own genes.

- 3-Oxostearoyl-CoA + NADPH + H+ ⇌ 3-Hydroxystearoyl-CoA + NADP in the cytosol. rxn07573 (EC 1.1.1.-), encoded by hml:HmaOT1_09930 or spsc:E2P86_05935 or afc:AFAEC_0078 or aalg:AREALGSMS7_02895 or fll:EI427_03530 or lph:LPV_1511 or mcw:A8L33_07750 or lpf:lpl2157.
- (6Z,9Z,12Z,15Z,18Z,21Z)-3-Hydroxytetracosahexa-6,9,12,15,18,21- enoyl-CoA ⇌ (2E,6Z,9Z,12Z,15Z,18Z,21Z)-Tetracosahepta-2,6,9,12,15,18,21-enoyl- CoA + H2O in the cytosol. rxn07725 (EC 4.2.1.-), encoded by lpf:lpl1429.
- (6Z,9Z,12Z,15Z,18Z)-3-Hydroxytetracosapenta-6,9,12,15,18-enoyl-CoA ⇌ (2E,6Z,9Z,12Z,15Z,18Z)-Tetracosahexa-2,6,9,12,15,18-enoyl-CoA + H2O in the cytosol. rxn07741 (EC 4.2.1.-), encoded by lpf:lpl1429.

Genes: hml:HmaOT1_09930, spsc:E2P86_05935, afc:AFAEC_0078, aalg:AREALGSMS7_02895, fll:EI427_03530, lph:LPV_1511, mcw:A8L33_07750, lpf:lpl2157, lpf:lpl1429

Subsystem: Biosynthesis of unsaturated fatty acids